AGORA2 Helicobacter pylori CPY1662, a genome-scale metabolic model of Helicobacter pylori CPY1662: subsystems with one or two reactions
Reactions are grouped by the subsystem they have in other AGORA2 strains.

Ascorbate and aldarate metabolism
- 2-Dehydro-3-deoxy-L-pentonate → 2,5-Dioxopentanoate + H2O in the cytoplasm. 2-Dehydro-3-deoxy-L-arabinonate hydro-lyase (EC 4.2.1.43), encoded by WP_001918970.1 or HPCPY1662_RS02530.
- L-gulono-1,4-lactone + H2O ⇌ L-gulonate + H+ in the cytoplasm. L-Gulono-1,4-lactone lactonohydrolase, encoded by WP_001920211.1.

Benzoate degradation
- 2-Hydroxymuconate ⇌ 4-Oxalocrotonate in the cytoplasm. 4-oxalocrotonate tautomerase (EC 5.3.2.6), encoded by HPCPY1662_RS07040.
- 2-Carboxy-2,5-dihydro-5-oxofuran-2-acetate + H+ → 5-Oxo-4,5-dihydrofuran-2-acetate + CO2 in the cytoplasm. 4-carboxymuconolactone decarboxylase (EC 4.1.1.44), encoded by WP_001919451.1.

Butanoate metabolism
- 2-Oxoglutarate + H+ + NADH ⇌ 2-hydroxyglutarate + NAD+ in the cytoplasm. 2-hydroxyglutarate dehydrogenase (EC 1.1.99.2), encoded by HPCPY1662_RS05915 or WP_001919922.1.

Carbon fixation pathways in prokaryotes
- 3-hydroxypropanoyl-CoA(4-) ⇌ H2O + acryloyl-CoA(4-) in the cytoplasm. 3-Hydroxypropionyl-CoA hydro-lyase, encoded by WP_001919957.1 or HPCPY1662_RS07720.

Aminobenzoate degradation
- 4-hydroxybenzoate + H+ ⇌ CO2 + Phenol in the cytoplasm. 4 hydroxybenzoate carboxy lyase phenol forming, encoded by WP_001919003.1.
- Benzamide + H2O → benzoate + Ammonium in the cytoplasm. Acylamide aminohydrolase (EC 3.5.1.4), encoded by HPCPY1662_RS04900.

Plant polysaccharide degradation
- Apigenin 7-O-beta-D-glucoside + UDP-apiose ⇌ Apigenin 7-O-[beta-D-apiosyl-(1->2)-beta-D-glucoside] + H+ + UDP in the cytoplasm. UDP-apiose:apigenin 7-O-beta-D-glucoside 2-O-beta-D-apiofuranosyltransferase, encoded by HPCPY1662_RS04975.

Steroid metabolism
- Acetyl-CoA + cortisol ⇌ CoA + Hydrocortisone acetate in the cytoplasm. Acetyl-CoA:cortisol O-acetyltransferase, encoded by WP_000886311.1.

Nucleotide salvage pathway
- Adenine + 5-Phospho-alpha-D-ribose 1-diphosphate → AMP + Diphosphate in the cytoplasm. Adenine Phosphoribosyltransferase (EC 2.4.2.7, 2.4.2.8), encoded by HPCPY1662_RS06600 or WP_001919754.1.
- Guanine + 5-Phospho-alpha-D-ribose 1-diphosphate → GMP + Diphosphate in the cytoplasm. Guanine Phosphoribosyltransferase (EC 2.4.2.22, 2.4.2.7, 2.4.2.8), encoded by HPCPY1662_RS03355.

Atrazine degradation
- Biuret + H2O ⇌ Allophanate + Ammonium in the cytoplasm. biuret amidohydrolase, encoded by HPCPY1662_RS03640 or WP_001919207.1.
- Biuret + H2O + H+ ⇌ CO2 + Ammonium + Urea in the cytoplasm. Biuret amidohydrolase, encoded by HPCPY1662_RS03640 or WP_001919207.1.

Transport, extracellular
- Benzamide [extracellular] ⇌ Benzamide [periplasm]. Benzamide diffusion extracellular to periplasm, no gene assigned.

C5-branched dibasic acid metabolism
- (3S)-Citryl-CoA ⇌ Acetyl-CoA + H+ + Oxaloacetate in the cytoplasm. (3S)-citryl-CoA oxaloacetate-lyase (acetyl-CoA-forming), encoded by HPCPY1662_RS04905 or WP_033638257.1.

Squalene and cholesterol synthesis
- (R)-5-Diphosphomevalonate + ATP → ADP + CO2 + Isopentenyl diphosphate + phosphate in the cytoplasm. Diphosphomevalonate Decarboxylase, Cytosol, encoded by WP_001919780.1.
- Farnesyl diphosphate ⇌ alpha-Farnesene + Diphosphate in the cytoplasm. (2E,6E)-farnesyl-diphosphate diphosphate-lyase(alpha-farnesene-forming), encoded by HPCPY1662_RS03040 or WP_001919079.1.

Methane metabolism
- alpha,beta-Dihydroxyethyl-ThDP + formaldehyde ⇌ glycerone + H+ + Thiamine diphosphate in the cytoplasm. alpha,beta-Dihydroxyethyl-TPP:formaldehyde glycolaldehydetransferase, encoded by WP_001919384.1.
- formaldehyde + D-xylulose 5-phosphate(2-) ⇌ glycerone + Glyceraldehyde 3-phosphate in the cytoplasm. D-Xylulose-5-phosphate:formaldehyde glycolaldehydetransferase, encoded by WP_001919384.1.

Bile acid metabolism
- Glycodeoxycholic Acid + H2O → deoxycholic acid + Glycine + H+ in the periplasm. Glycodeoxycholate hydrolysis by bile salt hydrolase (EC 3.5.1.24), periplasmatic, no gene assigned.
- H2O + Taurodeoxycholic acid → deoxycholic acid + Taurine in the periplasm. Taurodeoxycholate hydrolysis by bile salt hydrolase (EC 3.5.1.24), periplasmatic, no gene assigned.

tRNA Charging
- L-Glutamyl-tRNA(Glu) + H+ + NADPH → L-Glutamate 1-semialdehyde + NADP+ + tRNA (Glu) in the cytoplasm. glutamyl-tRNA reductase (EC 1.2.1.70), encoded by WP_001919482.1 or HPCPY1662_RS05180.
- ATP + L-glutamate + tRNA (Glu) → AMP + L-Glutamyl-tRNA(Glu) + Diphosphate in the cytoplasm. Glutamyl-tRNA synthetase (EC 6.1.1.17), encoded by HPCPY1662_RS04110.

Glyoxylate and dicarboxylate metabolism
- glycolate + O2 → glyoxylate + Hydrogen peroxide in the cytoplasm. Glycolate oxidase (EC 1.1.3.15), encoded by HPCPY1662_RS06300.
- O2 + (S)-2-Hydroxy acid ⇌ 2-Oxocarboxylate + Hydrogen peroxide in the cytoplasm. (S)-2-Hydroxy-acid:oxygen 2-oxidoreductase, encoded by HPCPY1662_RS06300.

Geraniol degradation
- H2O + NAD+ + trans-Citral ⇌ Geranic acid + 2 H+ + NADH in the cytoplasm. geranial:NAD+ oxidoreductase, encoded by HPCPY1662_RS08165 or WP_001920031.1.

Sphingolipid metabolism
- H2O + sphingomyelin betaine → choline phosphate(1-) + N-acylsphingosine + H+ in the cytoplasm. Sphingomyelin Phosphodiesterase (EC 3.1.4.12), encoded by HPCPY1662_RS05875.

Selenoamino acid metabolism
- H2O + selenomethionine ⇌ 2-Oxobutanoate + Methaneselenol + Ammonium in the cytoplasm. Cystathionine Gamma-Lyase (EC 4.4.1.1), encoded by 992015.3.749.peg.
- Selenohomocysteine + L-serine → H2O + Selenocystathionine in the cytoplasm. Selanocystathionine Beta-Synthase (EC 4.2.1.22), encoded by HPCPY1662_RS05860.

Histidine metabolism
- H2O + Indole-3-acetamide → indole-3-acetate + Ammonium in the cytoplasm. iad[c] amidohydrolase (EC 3.5.1.4), encoded by HPCPY1662_RS04900.
- 4-Imidazolone-5-propanoate + H2O → N-Formimidoyl-L-glutamate + H+ in the cytoplasm. Imidazolonepropionase (EC 3.5.2.7), encoded by WP_001920249.1 or HPCPY1662_RS09505.

Taurine and hypotaurine metabolism
- L-cysteate(1-) + H+ → CO2 + Taurine in the cytoplasm. 3-Sulfoalanine Carboxy-Lyase (EC 4.1.1.15, 4.1.1.29), encoded by speA or HPCPY1662_RS07360.
- L-arginine + Taurine ⇌ Ornithine + Taurocyamine in the cytoplasm. L-arginine:taurine amidinotransferase, encoded by WP_001920209.1 or HPCPY1662_RS09290.

Histone phosphorylation
- Protein serine ⇌ [Protein]-D-serine in the cytoplasm. [Protein]-L-serine epimerase, encoded by WP_001919736.1 or HPCPY1662_RS06490.

Limonene and pinene degradation
- cis-2-Methyl-5-isopropylhexa-2,5-dienal + H2O + NAD+ ⇌ cis-2-Methyl-5-isopropylhexa-2,5-dienoic acid + 2 H+ + NADH in the cytoplasm. cis-2-Methyl-5-isopropylhexa-2,5-dienal dehydrogenase, encoded by HPCPY1662_RS08165 or WP_001920031.1.
- H2O + NAD+ + trans-2-Methyl-5-isopropylhexa-2,5-dienal ⇌ 2 H+ + NADH + trans-2-Methyl-5-isopropylhexa-2,5-dienoic acid in the cytoplasm. trans-2-Methyl-5-isopropylhexa-2,5-dienal dehydrogenase, encoded by HPCPY1662_RS08165 or WP_001920031.1.

Naphthalene degradation
- 2-Methylnaphthalene + Fumarate → Naphthyl-2-methyl-succinic acid in the cytoplasm. Spore photoproduct lyase (EC 4.1.99.-), encoded by WP_000601474.1.

Cyanoamino acid metabolism
- (Z)-Phenylacetaldehyde oxime ⇌ Benzyl cyanide + H2O in the cytoplasm. (Z)-phenylacetaldehyde-oxime hydro-lyase, encoded by WP_001919851.1 or HPCPY1662_RS07125.

Oxidative phosphorylation
- H2O + Diphosphate → H+ + 2 phosphate in the cytoplasm. Inorganic Diphosphatase (EC 3.6.1.1), encoded by HPCPY1662_RS06840 or ppa.

Starch and sucrose metabolism
- 2 Sucrose ⇌ 1F-beta-D-Fructosylsucrose + D-glucose in the cytoplasm. Sucrose:sucrose 1F-beta-D-fructosyltransferase, encoded by WP_000559486.1.

Isoquinoline alkaloid biosynthesis
- S-Adenosyl-L-methionine + Phospholipid olefinic fatty acid ⇌ S-Adenosyl-L-homocysteine + H+ + Phospholipid methylene fatty acid in the cytoplasm. S-Adenosyl-L-methionine:unsaturated-phospholipid methyltransferase, encoded by HPCPY1662_RS09230.

Others
- H2O + Peptide-L-methionine + Oxidized thioredoxin ⇌ Peptide-L-methionine (R)-S-oxide + Reduced thioredoxin in the cytoplasm. Peptide-methionine thioredoxin-disulfide S-oxidoreductase, encoded by HPCPY1662_RS05260.

CoA catabolism
- N-[(R)-pantothenoyl]-L-cysteinate + ATP ⇌ N-((R)-4-Phosphopantothenoyl)-L-cysteine + ADP + H+ in the cytoplasm. ATP:Pantothenate 4-Phosphotransferase (EC 2.7.1.33), encoded by WP_001919276.1 or WP_033638167.1.

Bile acid synthesis
- NAD+ + 5beta-cholestane-3alpha,7alpha,26-triol ⇌ H+ + NADH + 3alpha,7alpha-dihydroxy-5beta-cholestan-26-al in the cytoplasm. Alcohol Dehydrogenase Bile Acid Biosynthesis, encoded by HPCPY1662_RS07740.